Others in Klebsiella sp MS 92 3
Subsystem of AGORA2 Klebsiella sp MS 92 3, a genome-scale metabolic model of Klebsiella sp MS 92 3, version 2.01. It holds 4 reactions and 7 genes.
Reactions are grouped by the subsystem they have in other AGORA2 strains.

1. 2,3-dihydroxybenzoate adenylate synthase, EC 2.7.7.58
   2,3-Dihydroxybenzoate + ATP + H+ => (2,3-Dihydroxybenzoyl)adenylate + Diphosphate  (cytoplasm)
   Genes: HMPREF9538_RS26595

2. Malonate decarboxylase, EC 4.1.1.89
   Malonate + H+ => Acetate + CO2  (cytoplasm)
   Genes: HMPREF9538_RS02460 and HMPREF9538_RS02475 and unknown genes and HMPREF9538_RS02465 and unknown gene and HMPREF9538_RS02455

3. NADPH protein-disulfide oxidoreductase
   NADP+ + Protein dithiol <=> H+ + NADPH + Protein disulfide  (cytoplasm)
   Genes: HMPREF9538_RS10800

4. Peptide-methionine thioredoxin-disulfide S-oxidoreductase
   H2O + Peptide-L-methionine + Oxidized thioredoxin <=> Peptide-L-methionine (R)-S-oxide + Reduced thioredoxin  (cytoplasm)
   Genes: HMPREF9538_RS10925